Glycine, serine and threonine metabolism in Dehalobacter sp. CF
Subsystem of Path2Models BMID000000142800, a genome-scale metabolic model of Dehalobacter sp. CF. It holds 19 reactions and 24 genes.
The model assigns no subsystems; reactions are grouped by the KEGG pathway of their KEGG reaction, so a group may be only a fragment of its pathway. Arrows are two-way because the pipeline did not curate directions.

1. ATP:L-aspartate 4-phosphotransferase, EC 2.7.2.4
   ATP + L-aspartate(1-) <=> 4-phosphonato-L-aspartic acid(2-) + ADP  (intracellular)
   Genes: DCF50_p2063

2. L-Aspartate-4-semialdehyde:NADP+ oxidoreductase (phosphorylating), EC 1.2.1.11
   H(+) + 4-phosphonato-L-aspartic acid(2-) + NADPH <=> L-aspartate 4-semialdehyde + NADP(+) + phosphate  (intracellular)
   Genes: DCF50_p2064

3. L-Homoserine:NAD+ oxidoreductase, EC 1.1.1.3
   H(+) + NADH(2-) + L-aspartate 4-semialdehyde <=> L-homoserine zwitterion + NAD(+)  (intracellular)
   Genes: DCF50_p966

4. ATP:L-homoserine O-phosphotransferase, EC 2.7.1.39
   H(+) + O-phosphonato-L-homoserine(2-) + ADP <=> ATP + L-homoserine zwitterion  (intracellular)
   Genes: DCF50_p967

5. L-homoserine:NADP+ oxidoreductase, EC 1.1.1.3
   H(+) + L-aspartate 4-semialdehyde + NADPH <=> L-homoserine zwitterion + NADP(+)  (intracellular)
   Genes: DCF50_p966

6. D-Glycerate:NADP+ 2-oxidoreductase, EC 1.1.1.79, 1.1.1.81, 1.1.1.92
   H(+) + 3-hydroxypyruvate + NADPH <=> D-glycerate + NADP(+)  (intracellular)
   Genes: DCF50_p1017

7. ATP:(R)-glycerate 3-phosphotransferase, EC 2.7.1.31
   H(+) + 3-phospho-D-glycerate + ADP <=> D-glycerate + ATP  (intracellular)
   Genes: DCF50_p1018

8. D-Glycerate:NAD+ 2-oxidoreductase, EC 1.1.1.26, 1.1.1.29, 1.1.1.79, 1.1.1.81
   H(+) + NADH(2-) + 3-hydroxypyruvate <=> D-glycerate + NAD(+)  (intracellular)
   Genes: DCF50_p1017

9. 3-Phospho-D-glycerate:NAD+ 2-oxidoreductase, EC 1.1.1.95
   H(+) + NADH(2-) + 3-phospho-hydroxypyruvate <=> 3-phospho-D-glycerate + NAD(+)  (intracellular)
   Genes: DCF50_p2039 or DCF50_p2120

10. 2-Phospho-D-glycerate 2,3-phosphomutase, EC 5.4.2.1, 5.4.2.4
   3-phospho-D-glycerate <=> 2-phospho-D-glycerate  (intracellular)
   Genes: DCF50_p2827 or DCF50_p801

11. dihydrolipoylprotein:NAD+ oxidoreductase, EC 1.8.1.4
   H(+) + NADH(2-) + lipoylprotein <=> dihydrolipoylprotein + NAD(+)  (intracellular)
   Genes: DCF50_p216

12. S-aminomethyldihydrolipoylprotein:(6S)-tetrahydrofolate aminomethyltransferase (ammonia-forming), EC 2.1.2.10
   NH4(+) + dihydrolipoylprotein + (6R)-5,10-methylenetetrahydrofolate <=> (6S)-5,6,7,8-tetrahydrofolate + S(8)-aminomethyldihydrolipoylprotein  (intracellular)
   Genes: DCF50_p2888

13. 5,10-Methylenetetrahydrofolate:glycine hydroxymethyltransferase, EC 2.1.2.1
   (6R)-5,10-methylenetetrahydrofolate + H2O + glycine <=> L-serine + (6S)-5,6,7,8-tetrahydrofolate  (intracellular)
   Genes: DCF50_p2888

14. L-serine ammonia-lyase, EC 4.2.1.13, 4.3.1.15, 4.3.1.17, 4.3.1.19
   NH4(+) + pyruvate <=> L-serine  (intracellular)
   Genes: DCF50_p2172 or DCF50_p2173

15. L-serine hydro-lyase [adding 1-C-(indol-3-yl)glycerol 3-phosphate; L-tryptophan and glyceraldehyde-3-phosphate-forming], EC 4.2.1.20
   H2O + D-glyceraldehyde 3-phosphate + L-tryptophan zwitterion <=> L-serine + (1S,2R)-1-C-(indol-3-yl)glycerol 3-phosphate(2-)  (intracellular)
   Genes: DCF50_p583 or DCF50_p584 or DCF50_p777

16. L-Serine:glyoxylate aminotransferase, EC 2.6.1.45
   L-serine + glyoxylate <=> glycine + 3-hydroxypyruvate  (intracellular)
   Genes: DCF50_p2888

17. 3-Phosphoserine:2-oxoglutarate aminotransferase, EC 2.6.1.52
   2-oxoglutarate + O-phospho-L-serine <=> 3-phospho-hydroxypyruvate + L-glutamate  (intracellular)
   Genes: DCF50_p2040

18. O-phospho-L-homoserine phosphate-lyase (adding water;L-threonine-forming), EC 4.2.3.1, 4.2.99.2
   O-phosphonato-L-homoserine(2-) + H2O <=> L-threonine zwitterion + phosphate  (intracellular)
   Genes: DCF50_p432

19. Trimethylaminoacetate:L-homosysteine S-methyltransferase, EC 2.1.1.5
   homocysteine zwitterion + betaine <=> N,N-dimethylglycine zwitterion + L-methionine zwitterion  (intracellular)
   Genes: DCF50_p1224 or DCF50_p1288 or DCF50_p1723 or DCF50_p2029 or DCF50_p292